One subsystem of akk_GCF_018847155.1 (Zhangjyfree/fast-mic-manuscript), a genome-scale metabolic model of an organism or community that the file does not name: 34 reactions and 2 genes.

- H+ + Pyruvate + TPP -> CO2 + 2-Hydroxyethyl-ThPP in the cytosol. pyruvate:thiamin diphosphate acetaldehydetransferase (decarboxylating) (EC 2.2.1.6), encoded by NZ_CP072024_1_1835 and NZ_CP072024_1_845. KEGG R00014; MetaNetX MNXR102428.
- ATP + CoA + Butyrate -> PPi + H+ + AMP + Butyryl-CoA in the cytosol. Butanoate:CoA ligase (AMP-forming) (EC 6.2.1.2, 6.2.1.3), no gene assigned. KEGG R01176; MetaNetX MNXR106852.
- ATP + CoA + Palmitate -> PPi + H+ + AMP + Palmitoyl-CoA in the cytosol. Palmitate:CoA ligase (AMP-forming) (EC 6.2.1.2, 6.2.1.3), no gene assigned. KEGG R01280; MetaNetX MNXR99153.
- ATP + CoA + fa1 -> PPi + AMP + fa1coa in the cytosol. FACOAL140(ISO) (EC 6.2.1.2, 6.2.1.3), no gene assigned.
- ATP + CoA + fa4 -> PPi + AMP + fa4coa in the cytosol. FACOAL150(anteiso) (EC 6.2.1.2, 6.2.1.3), no gene assigned.
- ATP + CoA + fa3 -> PPi + AMP + fa3coa in the cytosol. FACOAL150(ISO) (EC 6.2.1.2, 6.2.1.3), no gene assigned.
- ATP + CoA + fa6 -> PPi + AMP + fa6coa in the cytosol. FACOAL160(ISO) (EC 6.2.1.2, 6.2.1.3), no gene assigned.
- ATP + CoA + fa12 -> PPi + AMP + fa12coa in the cytosol. FACOAL170(anteiso) (EC 6.2.1.2, 6.2.1.3), no gene assigned.
- ATP + CoA + fa11 -> PPi + AMP + fa11coa in the cytosol. FACOAL170(ISO) (EC 6.2.1.2, 6.2.1.3), no gene assigned.
- ATP + CoA + Myristic acid -> PPi + H+ + AMP + Myristoyl-CoA in the cytosol. acyl-coenzyme A ligase (EC 6.2.1.2, 6.2.1.3), no gene assigned.
- ATP [cytosol] + CoA [cytosol] + H+ [extracellular space] + Decanoate [extracellular space] -> PPi [cytosol] + 2 H+ [cytosol] + AMP [cytosol] + Decanoyl-CoA [cytosol]. fatty-acid-CoA ligase (decanoate transport via vectoral Co-A coupling) (EC 6.2.1.2, 6.2.1.3), no gene assigned.
- ATP [cytosol] + CoA [cytosol] + H+ [extracellular space] + ddca [extracellular space] -> PPi [cytosol] + 2 H+ [cytosol] + AMP [cytosol] + Lauroyl-CoA [cytosol]. fatty-acid-CoA ligase (dodecanoate transport via vectoral Co-A coupling) (EC 6.2.1.2, 6.2.1.3), no gene assigned.
- ATP [cytosol] + CoA [cytosol] + H+ [extracellular space] + Myristic acid [extracellular space] -> PPi [cytosol] + 2 H+ [cytosol] + AMP [cytosol] + Myristoyl-CoA [cytosol]. fatty-acid-CoA ligase (tetradecanoate transport via vectoral Co-A coupling) (EC 6.2.1.2, 6.2.1.3), no gene assigned.
- ATP [cytosol] + CoA [cytosol] + H+ [extracellular space] + tetradecenoate [extracellular space] -> PPi [cytosol] + H+ [cytosol] + AMP [cytosol] + Tetradecenoyl-CoA [cytosol]. fatty-acid-CoA ligase (tetradecenoate transport via vectoral Co-A coupling) (EC 6.2.1.2, 6.2.1.3), no gene assigned.
- ATP [cytosol] + CoA [cytosol] + H+ [extracellular space] + Palmitate [extracellular space] -> PPi [cytosol] + 2 H+ [cytosol] + AMP [cytosol] + Palmitoyl-CoA [cytosol]. fatty-acid-CoA ligase (hexadecanoate transport via vectoral Co-A coupling) (EC 6.2.1.2, 6.2.1.3), no gene assigned.
- ATP [cytosol] + CoA [cytosol] + H+ [extracellular space] + hexadecenoate [extracellular space] -> PPi [cytosol] + H+ [cytosol] + AMP [cytosol] + Hexadecenoyl-CoA [cytosol]. fatty-acid-CoA ligase (hexadecenoate transport via vectoral Co-A coupling) (EC 6.2.1.2, 6.2.1.3), no gene assigned.
- ATP [cytosol] + CoA [cytosol] + H+ [extracellular space] + ocdca [extracellular space] -> PPi [cytosol] + 2 H+ [cytosol] + AMP [cytosol] + strcoa [cytosol]. fatty-acid-CoA ligase (octadecanoate transport via vectoral Co-A coupling) (EC 6.2.1.2, 6.2.1.3), no gene assigned.
- ATP [cytosol] + CoA [cytosol] + H+ [extracellular space] + octadecenoate [extracellular space] -> PPi [cytosol] + H+ [cytosol] + AMP [cytosol] + Octadecenoyl-CoA [cytosol]. fatty-acid-CoA ligase (octadecenoate transport via vectoral Co-A coupling) (EC 6.2.1.2, 6.2.1.3), no gene assigned.
- ATP [cytosol] + CoA [cytosol] + H+ [extracellular space] + Hexanoate [extracellular space] -> PPi [cytosol] + 2 H+ [cytosol] + AMP [cytosol] + Hexanoyl-CoA [cytosol]. fatty-acid-CoA ligase (hexanoate transport via vectoral Co-A coupling) (EC 6.2.1.2, 6.2.1.3), no gene assigned.
- ATP [cytosol] + CoA [cytosol] + H+ [extracellular space] + octanoate [extracellular space] -> PPi [cytosol] + 2 H+ [cytosol] + AMP [cytosol] + Octanoyl-CoA [cytosol]. fatty-acid-CoA ligase (octanoate transport via vectoral Co-A coupling) (EC 6.2.1.2, 6.2.1.3), no gene assigned.
- ATP + CoA + octanoate -> PPi + H+ + AMP + Octanoyl-CoA in the cytosol. octanoyl-CoA ligase (EC 6.2.1.2, 6.2.1.3), no gene assigned. MetaNetX MNXR99205.
- ATP + CoA + octadecynoate -> PPi + AMP + Octadecynoyl-CoA in the cytosol. fatty-acid--CoA ligase (octadecynoate) (EC 6.2.1.2, 6.2.1.3), no gene assigned.
- ATP + CoA + ocdca -> PPi + H+ + AMP + strcoa in the cytosol. acyl-coenzyme A ligase (EC 6.2.1.2, 6.2.1.3), no gene assigned. MetaNetX MNXR99164.
- ATP + CoA + ddca -> PPi + H+ + AMP + Lauroyl-CoA in the cytosol. acyl-coenzyme A ligase (EC 6.2.1.2, 6.2.1.3), no gene assigned. MetaNetX MNXR120051.
- ATP + CoA + Decanoate -> PPi + H+ + AMP + Decanoyl-CoA in the cytosol. fatty-acid--CoA ligase (decanoate), peroxisomal (EC 6.2.1.2, 6.2.1.3), no gene assigned. MetaNetX MNXR118203.
- ATP + CoA + Fatty acid (Iso-C16:1) <-> PPi + H+ + AMP + Iso-C16:1 CoA in the cytosol. fatty-acid--CoA ligase (Iso-C16:1) (EC 6.2.1.2, 6.2.1.3), no gene assigned.
- ATP + CoA + Fatty acid (Anteiso-C17:1) <-> PPi + H+ + AMP + Anteiso-C17:1 CoA in the cytosol. fatty-acid--CoA ligase (anteiso-C17:1) (EC 6.2.1.2, 6.2.1.3), no gene assigned.
- ATP + CoA + Fatty acid (Iso-C17:1) <-> PPi + H+ + AMP + Iso-C17:1 CoA in the cytosol. fatty-acid--CoA ligase (Iso-C17:1) (EC 6.2.1.2, 6.2.1.3), no gene assigned.
- ATP + CoA + fa1 -> PPi + AMP + Iso-C14:0 CoA in the cytosol. fatty-acid--CoA ligase (Iso-C14:0) (EC 6.2.1.2, 6.2.1.3), no gene assigned.
- ATP + CoA + fa4 -> PPi + AMP + Anteiso-C15:0 CoA in the cytosol. fatty-acid--CoA ligase (anteiso-C15:0) (EC 6.2.1.2, 6.2.1.3), no gene assigned.
- ATP + CoA + fa3 -> PPi + AMP + Iso-C15:0 CoA in the cytosol. fatty-acid--CoA ligase (Iso-C15:0) (EC 6.2.1.2, 6.2.1.3), no gene assigned.
- ATP + CoA + fa6 -> PPi + AMP + Iso-C16:0 CoA in the cytosol. fatty-acid--CoA ligase (Iso-C16:0) (EC 6.2.1.2, 6.2.1.3), no gene assigned.
- ATP + CoA + fa11 -> PPi + AMP + Iso-C17:0 CoA in the cytosol. fatty-acid--CoA ligase (Iso-C17:0) (EC 6.2.1.2, 6.2.1.3), no gene assigned.
- ATP + CoA + Oleate -> PPi + H+ + AMP + cis-octadec-9-enoyl-coa in the cytosol. acyl coa transferase (c18:1(c9)) (EC 6.2.1.2, 6.2.1.3), no gene assigned. MetaNetX MNXR122919.

Genes: NZ_CP072024_1_1835, NZ_CP072024_1_845

Subsystem: long chain fatty acid ester synthesis (engineered)